One subsystem of bin_006 (David-Lee86/min-com-choc), a genome-scale metabolic model of an organism or community that the file does not name: 6 reactions and 7 genes.

1. RXN-22480
   UDP-N-acetyl-α-D-glucosamine + a (3R)-3-hydroxyacyl-[acyl-carrier protein] -> UDP-3-O-[(3R)-3-hydroxyacyl]-N-acetyl-α-D-glucosamine + a soluble [acyl-carrier protein]  (cytosol)
   Genes: bin_006_contig64_403233_404021_+

2. RXN-22481
   UDP-3-O-[(3R)-3-hydroxyacyl]-N-acetyl-α-D-glucosamine + H2O -> UDP-3-O-[(3R)-3-hydroxyacyl]-α-D-glucosamine + acetate  (cytosol)
   Genes: bin_006_contig64_330279_331196_+

3. RXN-22482
   a (3R)-3-hydroxyacyl-[acyl-carrier protein] + UDP-3-O-[(3R)-3-hydroxyacyl]-α-D-glucosamine -> UDP-2-N,3-O-bis[(3R)-3-hydroxyacyl]-α-D-glucosamine + a soluble [acyl-carrier protein] + H+  (cytosol)
   Genes: bin_006_contig64_401584_402609_+

4. RXN-22483
   UDP-2-N,3-O-bis[(3R)-3-hydroxyacyl]-α-D-glucosamine + H2O -> a lipid X + UMP + 2 H+  (cytosol)
   Genes: bin_006_contig33_115703_116749_-

5. RXN-22484
   a lipid X + UDP-2-N,3-O-bis[(3R)-3-hydroxyacyl]-α-D-glucosamine -> a lipid A disaccharide + UDP + H+  (cytosol)
   Genes: bin_006_contig64_404025_405170_+

6. RXN-22485
   a lipid A disaccharide + ATP -> a lipid IVA + ADP + H+  (cytosol)
   Genes: (bin_006_contig33_329192_329602_+) or (bin_006_contig33_329614_329844_+)

Genes: bin_006_contig33_329192_329602_+, bin_006_contig33_329614_329844_+, bin_006_contig64_401584_402609_+, bin_006_contig33_115703_116749_-, bin_006_contig64_404025_405170_+, bin_006_contig64_403233_404021_+, bin_006_contig64_330279_331196_+

Subsystem: lipid IVA biosynthesis (generic)